# Cardiolipin Biosynthesis CL(18:1(11Z)/18:1(11Z)/22:5(7Z,10Z,13Z,16Z,19Z)/18:0) (SMP0094058, PW095079)

Organism: Rattus norvegicus
Category: Metabolic

## Description
Cardiolipin (CL) is an important component of the inner mitochondrial membrane where it constitutes about 20% of the total lipid composition. It is essential for the optimal function of numerous enzymes that are involved in mitochondrial energy metabolism (Wikipedia). Cardiolipin biosynthesis occurs mainly in the mitochondria, but there also exists an alternative synthesis route for CDP-diacylglycerol that takes place in the endoplasmic reticulum. This second route may supplement this pathway. All membrane-localized enzymes are coloured dark green in the image. First, dihydroxyacetone phosphate (or glycerone phosphate) from glycolysis is used by the cytosolic enzyme glycerol-3-phosphate dehydrogenase [NAD(+)] to synthesize sn-glycerol 3-phosphate. Second, the mitochondrial outer membrane enzyme glycerol-3-phosphate acyltransferase esterifies an acyl-group to the sn-1 position of sn-glycerol 3-phosphate to form 1-acyl-sn-glycerol 3-phosphate (lysophosphatidic acid or LPA). Third, the enzyme 1-acyl-sn-glycerol-3-phosphate acyltransferase converts LPA into phosphatidic acid (PA or 1,2-diacyl-sn-glycerol 3-phosphate) by esterifying an acyl-group to the sn-2 position of the glycerol backbone. PA is then transferred to the inner mitochondrial membrane to continue cardiolipin synthesis. Fourth, magnesium-dependent phosphatidate cytidylyltransferase catalyzes the conversion of PA into CDP-diacylglycerol. Fifth, CDP-diacylglycerol--glycerol-3-phosphate 3-phosphatidyltransferase synthesizes phosphatidylglycerophosphate (PGP). Sixth, phosphatidylglycerophosphatase and protein-tyrosine phosphatase dephosphorylates PGP to form phosphatidylglycerol (PG). Last, cardiolipin synthase catalyzes the synthesis of cardiolipin by transferring a phosphatidyl group from a second CDP-diacylglycerol to PG. It requires a divalent metal cation cofactor.

## Reactions
1. NADH + Dihydroxyacetone phosphate + Hydrogen Ion => NAD + Glycerol 3-phosphate; catalyst: Glycerol-3-phosphate dehydrogenase [NAD(+)], cytoplasmic (Gpd1l)
2. Glycerol 3-phosphate + cis-Vaccenoyl-CoA => Coenzyme A + LPA(18:1(11Z)/0:0); catalyst: Glycerol-3-phosphate acyltransferase 2, mitochondrial (Gpat2)
3. LPA(18:1(11Z)/0:0) + cis-Vaccenoyl-CoA => Coenzyme A + PA(18:1(11Z)/18:1(11Z)); catalyst: 1-acylglycerol-3-phosphate O-acyltransferase 1
4. Transport: PA(18:1(11Z)/18:1(11Z)) [Mitochondrial Outer Membrane] => PA(18:1(11Z)/18:1(11Z)) [Mitochondrial Inner Membrane]
5. Cytidine triphosphate + PA(18:1(11Z)/18:1(11Z)) => Pyrophosphate + CDP-DG(18:1(11Z)/18:1(11Z)); catalyst: Phosphatidate cytidylyltransferase (Cds2); EC 2.7.7.41
6. CDP-DG(18:1(11Z)/18:1(11Z)) + Glycerol 3-phosphate => Cytidine monophosphate + PGP(18:1(11Z)/18:1(11Z)); catalyst: CDP-diacylglycerol--glycerol-3-phosphate 3-phosphatidyltransferase (Pgs1); EC 2.7.8.5
7. Water + PGP(18:1(11Z)/18:1(11Z)) => Phosphate + PG(18:1(11Z)/18:1(11Z)); catalyst: Phosphatidylglycerophosphatase and protein-tyrosine phosphatase 1 (Ptpmt1)
8. CDP-DG(22:5(7Z,10Z,13Z,16Z,19Z)/18:0) + PG(18:1(11Z)/18:1(11Z)) => Cytidine monophosphate + CL(18:1(11Z)/18:1(11Z)/22:5(7Z,10Z,13Z,16Z,19Z)/18:0); catalyst: Cardiolipin synthase (CMP-forming) (Crls1)

## Linked pathways
Glycolysis via Dihydroxyacetone phosphate

## Proteins
Phosphatidate cytidylyltransferase (Cds2, G3V8W2); Phosphatidylglycerophosphatase and protein-tyrosine phosphatase 1 (Ptpmt1, G3V7B6); CDP-diacylglycerol--glycerol-3-phosphate 3-phosphatidyltransferase (Pgs1, D4A5W8); Cardiolipin synthase (CMP-forming) (Crls1, Q5U2V5); Glycerol-3-phosphate dehydrogenase [NAD(+)] (Gpd1l, D3ZAP9); Glycerol-3-phosphate acyltransferase 2, mitochondrial (Gpat2, D3ZI76); 1-acylglycerol-3-phosphate O-acyltransferase 1

## Metabolites
CDP-DG(18:1(11Z)/18:1(11Z)); CDP-DG(22:5(7Z,10Z,13Z,16Z,19Z)/18:0); CL(18:1(11Z)/18:1(11Z)/22:5(7Z,10Z,13Z,16Z,19Z)/18:0); Coenzyme A; Cytidine monophosphate; Cytidine triphosphate; Dihydroxyacetone phosphate; Glycerol 3-phosphate; Hydrogen Ion; LPA(18:1(11Z)/0:0); NAD; NADH; PA(18:1(11Z)/18:1(11Z)); PG(18:1(11Z)/18:1(11Z)); PGP(18:1(11Z)/18:1(11Z)); Phosphate; Pyrophosphate; Water; cis-Vaccenoyl-CoA